PWY1YI0-6 in an organism or community that the file does not name
Subsystem of 382_genome (pavan-kumar-s/community_modelling), a genome-scale metabolic model of an organism or community that the file does not name. It holds 10 reactions and 19 genes.

reaction | equation | compartment | EC | gene rule | PMID
rxn00058_c0: Ferrocytochrome-c:oxygen oxidoreductase | 4 H+ + O2 + 4 Cytochrome c2+ → 2 H2O + 4 Cytochrome c3+ | cytosol | 1.9.3.1 | NODE_1_3739700_3737712 and NODE_1_3737686_3737114 | -
rxn05747_c0: quinone reductase | H+ + NADH + Menaquinone 7 → NAD + mql7 | cytosol | 7.1.1.2, 1.6.5.3 | ((NODE_1_938512_936710 or NODE_1_936507_934981) and NODE_1_934971_933517 and (NODE_1_945021_943687 or NODE_1_1333870_1332242) and NODE_1_948538_947420 and (NODE_1_947311_945524 or NODE_1_1331184_1329481) and NODE_1_943637_943164 and NODE_1_940908_939934 and (NODE_1_1660105_1661016 or NODE_1_151279_153675 or NODE_1_153739_156111 or NODE_2_37061_39502 or NODE_2_274229_275530)) or NODE_1_3334507_3335034 or NODE_2_143262_142675 | -
rxn07251_c0: NADH:quinone oxidoreductase | H+ + NADH + Chinone → NAD + Quinol | cytosol | 1.6.5.2 | NODE_1_3334507_3335034 or NODE_2_143262_142675 | -
rxn08976_c0: quinone reductase | H+ + NADH + 2-Demethylmenaquinone 8 → NAD + 2-Demethylmenaquinol 8 | cytosol | 7.1.1.2, 1.6.5.3 | ((NODE_1_938512_936710 or NODE_1_936507_934981) and NODE_1_934971_933517 and (NODE_1_945021_943687 or NODE_1_1333870_1332242) and NODE_1_948538_947420 and (NODE_1_947311_945524 or NODE_1_1331184_1329481) and NODE_1_943637_943164 and NODE_1_940908_939934 and (NODE_1_1660105_1661016 or NODE_1_151279_153675 or NODE_1_153739_156111 or NODE_2_37061_39502 or NODE_2_274229_275530)) or NODE_1_3334507_3335034 or NODE_2_143262_142675 | -
rxn08977_c0: quinone reductase | H+ + NADPH + Ubiquinone-8 → NADP + Ubiquinol-8 | cytosol | 1.6.5.2 | NODE_1_3334507_3335034 or NODE_2_143262_142675 | -
rxn08979_c0: quinone reductase | H+ + NADPH + 2-Demethylmenaquinone 8 → NADP + 2-Demethylmenaquinol 8 | cytosol | 1.6.5.2 | NODE_1_3334507_3335034 or NODE_2_143262_142675 | -
rxn10995_c0: quinone reductase | H+ + NADPH + Menaquinone6 → NADP + Menaquinol6 | cytosol | 1.6.5.2 | NODE_1_3334507_3335034 or NODE_2_143262_142675 | -
rxn36796_c0: quinone reductase | H+ + NADPH + 2-demethylmenaquinone-6 → NADP + 2-[(2E,6E,10E,14E,18E)-3,7,11,15,19,23-hexamethyltetracosa-2,6,10,14,18,22-hexaen-1-yl]naphthalene-1,4-diol | cytosol | 1.6.5.2 | NODE_1_3334507_3335034 or NODE_2_143262_142675 | -
rxn36797_c0: quinone reductase | H+ + NADH + 2-demethylmenaquinone-6 → NAD + 2-[(2E,6E,10E,14E,18E)-3,7,11,15,19,23-hexamethyltetracosa-2,6,10,14,18,22-hexaen-1-yl]naphthalene-1,4-diol | cytosol | 1.6.5.2 | NODE_1_3334507_3335034 or NODE_2_143262_142675 | -
rxn36810_c0: quinone reductase | H+ + NADH + Menaquinone6 → NAD + Menaquinol6 | cytosol | 1.6.5.2 | NODE_1_3334507_3335034 or NODE_2_143262_142675 | -

Genes: NODE_1_3739700_3737712, NODE_1_3737686_3737114, NODE_1_938512_936710, NODE_1_936507_934981, NODE_1_934971_933517, NODE_1_945021_943687, NODE_1_1333870_1332242, NODE_1_948538_947420, NODE_1_947311_945524, NODE_1_1331184_1329481, NODE_1_943637_943164, NODE_1_940908_939934, NODE_1_1660105_1661016, NODE_1_151279_153675, NODE_1_153739_156111, NODE_2_37061_39502, NODE_2_274229_275530, NODE_1_3334507_3335034, NODE_2_143262_142675